Squalene and cholesterol synthesis in Escherichia coli chi7122
Subsystem of AGORA2 Escherichia coli chi7122, a genome-scale metabolic model of Escherichia coli chi7122, version 2.01. It holds 4 reactions and 7 genes.

- (R)-5-Diphosphomevalonate + ATP => ADP + Carbon dioxide + Isopentenyl diphosphate + hydrogenphosphate in the cytosol. Diphosphomevalonate Decarboxylase, Cytosol, encoded by WP_000137662.1.
- Isopentenyl diphosphate <=> Dimethylallyl diphosphate in the cytosol. Isopentenyl-Diphosphate D-Isomerase (EC 5.3.3.2), encoded by WP_001192804.1 or BN16_RS07545.
- Farnesyl diphosphate <=> alpha-Farnesene + Diphosphate in the cytosol. (2E,6E)-farnesyl-diphosphate diphosphate-lyase(alpha-farnesene-forming), encoded by BN16_RS10320 or WP_000918470.1.
- ATP + (R)-mevalonate => (R)-5-phosphonatomevalonate(3-) + ADP + proton in the cytosol. Mevalonate Kinase (ATP) Cytosol, encoded by WP_001219312.1 or BN16_RS09950.